KBase model GCF_001586195.1: Pentose and glucuronate interconversions
Organism: Solibacillus silvestris
6 reactions and 7 genes.
The model file names no subsystems; reactions are grouped by the subsystem or pathway that their identifiers have in BiGG, VMH, KEGG or MetaCyc, so a group may be only a fragment of its pathway.

1. D-Galacturonate aldose-ketose-isomerase (rxn01457_c0), EC 5.3.1.12
   D-Galacturonate <-> D-Tagaturonate  (cytosol)
   Genes: SOLI23_RS03440

2. D-Altronate:NAD+ 3-oxidoreductase (rxn01857_c0), EC 1.1.1.58
   NAD + D-Altronate <-> NADH + H+ + D-Tagaturonate  (cytosol)
   Genes: SOLI23_RS03445

3. D-Mannonate:NAD+ 5-oxidoreductase (rxn01775_c0), EC 1.1.1.57
   NAD + D-Mannonate <-> NADH + H+ + D-Fructuronate  (cytosol)
   Genes: SOLI23_RS15880

4. D-glucuronate aldose-ketose-isomerase (rxn01080_c0), EC 5.3.1.12
   Glucuronate <-> D-Fructuronate  (cytosol)
   Genes: SOLI23_RS03440

5. L-Arabitol:NADP+ 1-oxidoreductase (rxn01291_c0), EC 1.1.1.21
   NADP + L-Lyxitol <-> NADPH + H+ + L-Arabinose  (cytosol)
   Genes: SOLI23_RS19260 and SOLI23_RS08785 and SOLI23_RS15320

6. D-mannonate hydro-lyase (rxn03885_c0), EC 4.2.1.8
   D-Mannonate -> H2O + 2-keto-3-deoxygluconate  (cytosol)
   Genes: SOLI23_RS15885